arsenic detoxification (mammals) in an organism or community that the file does not name
Subsystem of C_symbiosum (DriesClose/Validation-PaRMMoSaHN), a genome-scale metabolic model of an organism or community that the file does not name. It holds 11 reactions and 3 genes.

reaction | equation | compartment | EC | gene rule | PMID
rxn01138_c0: Adenosine:phosphate alpha-D-ribosyltransferase | Phosphate + Adenosine <=> Adenine + Ribose 1-phosphate | cytosol | 2.4.2.1 | NOEMGP_01400 or NOEMGP_02775 | -
rxn01859_c0: Deoxyadenosine:orthophosphate ribosyltransferase | Phosphate + Deoxyadenosine <=> Adenine + deoxyribose-1-phosphate | cytosol | 2.4.2.1 | NOEMGP_01400 or NOEMGP_02775 | -
rxn01446_c0: Deoxyguanosine:orthophosphate ribosyltransferase | Phosphate + Deoxyguanosine <=> Guanine + deoxyribose-1-phosphate | cytosol | 2.4.2.2, 2.4.2.4 | NOEMGP_01400 or NOEMGP_02775 or NOEMGP_05580 | -
rxn01548_c0: guanosine:phosphate alpha-D-ribosyltransferase | Phosphate + Guanosine <=> Ribose 1-phosphate + Guanine | cytosol | 2.4.2.1 | NOEMGP_01400 or NOEMGP_02775 | -
rxn01358_c0: inosine:phosphate alpha-D-ribosyltransferase | Phosphate + Inosine <=> Ribose 1-phosphate + HYXN | cytosol | 2.4.2.1 | NOEMGP_01400 or NOEMGP_02775 | -
rxn01985_c0: Deoxyinosine:orthophosphate ribosyltransferase | Phosphate + Deoxyinosine <=> HYXN + deoxyribose-1-phosphate | cytosol | 2.4.2.2, 2.4.2.4 | NOEMGP_01400 or NOEMGP_02775 or NOEMGP_05580 | -
rxn01799_c0: deoxyuridine:orthophosphate 2-deoxy-D-ribosyltransferase | Phosphate + Deoxyuridine <=> Uracil + deoxyribose-1-phosphate | cytosol | 2.4.2.2, 2.4.2.4 | NOEMGP_01400 or NOEMGP_02775 or NOEMGP_05580 | -
rxn01684_c0: purine-nucleoside:phosphate ribosyltransferase | Phosphate + Nebularine <=> Ribose 1-phosphate + Purine | cytosol | 2.4.2.1 | NOEMGP_01400 or NOEMGP_02775 | -
rxn01646_c0: N-Ribosylnicotinamide:orthophosphate ribosyltransferase | Phosphate + N-Ribosylnicotinamide => H+ + Ribose 1-phosphate + Nicotinamide | cytosol | 2.4.2.1 | NOEMGP_01400 or NOEMGP_02775 | -
rxn01647_c0: Nicotinate D-ribonucleoside:orthophosphate ribosyltransferase | Phosphate + Nicotinate D-ribonucleoside => H+ + Ribose 1-phosphate + Niacin | cytosol | 2.4.2.1 | NOEMGP_01400 or NOEMGP_02775 | -
rxn01649_c0: Xanthosine:orthophosphate ribosyltransferase | Phosphate + Xanthosine => Ribose 1-phosphate + XAN | cytosol | 2.4.2.1 | NOEMGP_01400 or NOEMGP_02775 | -